# Cyanoamino acid metabolism - Sporosarcina sp. Te-1
KEGG pathway spoo00460
Organism: Sporosarcina sp. Te-1 (Prokaryotes > Bacteria > Bacilli > Sporosarcina)
The steps and any description are KEGG's general ones. This genome's genes are matched to them by orthology.
Class: Metabolism > Metabolism of other amino acids

## Reactions
- 3-Cyano-L-alanine => gamma-Glutamyl-beta-cyanoalanine. 3-Cyano-L-alanine + L-Glutamate <=> gamma-Glutamyl-beta-cyanoalanine + H2O (R03970, EC 2.3.2.2). Catalysed by gamma-glutamyltranspeptidase / glutathione hydrolase: ggt (J3U78_11840), J3U78_21090.
- 3-Aminopropiononitrile => gamma-Glutamyl-beta-aminopropiononitrile. 3-Aminopropiononitrile + L-Glutamate <=> gamma-Glutamyl-beta-aminopropiononitrile + H2O (R03971, EC 2.3.2.2). Catalysed by gamma-glutamyltranspeptidase / glutathione hydrolase: ggt, J3U78_21090.
- Glycine <=> L-Serine. 5,10-Methylenetetrahydrofolate + Glycine + H2O <=> Tetrahydrofolate + L-Serine (R00945, EC 2.1.2.1). Catalysed by glycine hydroxymethyltransferase: J3U78_18700.
